Fatty acid biosynthesis (even-chain) in Homo sapiens
Subsystem of blankName (saracardoso/Metabolic_Models), a genome-scale metabolic model of Homo sapiens. It holds 30 reactions and 6 genes.

- acetyl-[ACP] + H+ + malonyl-[ACP] => [ACP] + acetoacetyl-[ACP] + CO2 in the cytosol. MAR02152 (EC 2.3.1.85, 2.3.1.179), encoded by OXSM or FASN. PMID 11750882, 4452359, 6137188, 7567999, 7834997, 8962082.
- acetoacetyl-[ACP] + H+ + NADPH => (R)-3-hydroxybutanoyl-[ACP] + NADP+ in the cytosol. MAR02153 (EC 2.3.1.85, 2.3.1.86, 1.1.1.100), encoded by FASN. PMID 11750882, 4452359, 6137188, 7567999, 7834997, 8962082.
- (R)-3-hydroxybutanoyl-[ACP] => but-2-enoyl-[ACP] + H2O in the cytosol. MAR02154 (EC 2.3.1.85, 4.2.1.59), encoded by FASN. PMID 6137188, 8962082.
- but-2-enoyl-[ACP] + H+ + NADPH => butyryl-[ACP] + NADP+ in the cytosol. MAR02155 (EC 2.1.3.85, 1.3.1.39), encoded by PECR or MECR or FASN.
- butyryl-[ACP] + H+ + malonyl-[ACP] => [ACP] + 3-oxohexanoyl-[ACP] + CO2 in the cytosol. MAR02156 (EC 2.3.1.85, 2.3.1.41, 2.3.1.179), encoded by OXSM or FASN. PMID 11750882, 4452359, 6137188, 7567999, 7834997, 8962082.
- 3-oxohexanoyl-[ACP] + H+ + NADPH => D-3-hydroxyhexanoyl-[ACP] + NADP+ in the cytosol. MAR02157 (EC 2.3.1.85, 2.3.1.86, 1.1.1.100), encoded by FASN. PMID 11750882, 4452359, 6137188, 7567999, 7834997, 8962082.
- D-3-hydroxyhexanoyl-[ACP] => (2E)-hexenoyl-[ACP] + H2O in the cytosol. MAR02158 (EC 2.3.1.85, 4.2.1.59), encoded by FASN. PMID 7567999.
- (2E)-hexenoyl-[ACP] + H+ + NADPH => hexanoyl-[ACP] + NADP+ in the cytosol. MAR02159 (EC 2.3.1.85, 1.3.1.39), encoded by FASN. PMID 7567999.
- H+ + hexanoyl-[ACP] + malonyl-[ACP] => [ACP] + 3-oxooctanoyl-[ACP] + CO2 in the cytosol. MAR02160 (EC 2.3.1.85, 2.3.1.41, 2.3.1.179), encoded by OXSM or FASN. PMID 11750882, 4452359, 6137188, 7567999, 7834997, 8962082.
- 3-oxooctanoyl-[ACP] + H+ + NADPH => (R)-3-hydroxyoctanoyl-[ACP] + NADP+ in the cytosol. MAR02161 (EC 2.3.1.85, 2.3.1.86, 1.1.1.100), encoded by FASN. PMID 11750882, 4452359, 6137188, 7567999, 7834997, 8962082.
- (R)-3-hydroxyoctanoyl-[ACP] => (2E)-octenoyl-[ACP] + H2O in the cytosol. MAR02162 (EC 2.3.1.85, 4.2.1.59), encoded by FASN. PMID 7567999.
- (2E)-octenoyl-[ACP] + H+ + NADPH => NADP+ + octanoyl-[ACP] in the cytosol. MAR02163 (EC 2.3.1.85, 1.3.1.39), encoded by FASN. PMID 7567999.
- H+ + malonyl-[ACP] + octanoyl-[ACP] => [ACP] + 3-oxodecanoyl-[ACP] + CO2 in the cytosol. MAR02164 (EC 2.3.1.85, 2.3.1.41, 2.3.1.179), encoded by OXSM or FASN. PMID 11750882, 4452359, 6137188, 7567999, 7834997, 8962082.
- 3-oxodecanoyl-[ACP] + H+ + NADPH => (R)-3-hydroxydecanoyl-[ACP] + NADP+ in the cytosol. MAR02165 (EC 2.3.1.85, 2.3.1.86, 1.1.1.100), encoded by FASN. PMID 11750882, 4452359, 6137188, 7567999, 7834997, 8962082.
- (R)-3-hydroxydecanoyl-[ACP] => (2E)-decenoyl-[ACP] + H2O in the cytosol. MAR02166 (EC 2.3.1.85, 4.2.1.59), encoded by FASN. PMID 7567999.
- (2E)-decenoyl-[ACP] + H+ + NADPH => decanoyl-[ACP] + NADP+ in the cytosol. MAR02167 (EC 2.3.1.85, 1.3.1.39), encoded by FASN. PMID 7567999.
- decanoyl-[ACP] + H+ + malonyl-[ACP] => [ACP] + 3-oxododecanoyl-[ACP] + CO2 in the cytosol. MAR02168 (EC 2.3.1.85, 2.3.1.41, 2.3.1.179), encoded by OXSM or FASN. PMID 11750882, 4452359, 6137188, 7567999, 7834997, 8962082.
- 3-oxododecanoyl-[ACP] + H+ + NADPH => D-3-hydroxydodecanoyl-[ACP] + NADP+ in the cytosol. MAR02169 (EC 2.3.1.85, 2.3.1.86, 1.1.1.100), encoded by FASN. PMID 11750882, 4452359, 6137188, 7567999, 7834997, 8962082.
- D-3-hydroxydodecanoyl-[ACP] => (2E)-dodecenoyl-[ACP] + H2O in the cytosol. MAR02170 (EC 2.3.1.85, 4.2.1.59), encoded by FASN. PMID 7567999.
- (2E)-dodecenoyl-[ACP] + H+ + NADPH => dodecanoyl-[ACP] + NADP+ in the cytosol. MAR02171 (EC 2.3.1.85, 1.3.1.39), encoded by FASN. PMID 7567999.
- dodecanoyl-[ACP] + H+ + malonyl-[ACP] => [ACP] + 3-oxotetradecanoyl-[ACP] + CO2 in the cytosol. MAR02173 (EC 2.3.1.85, 2.3.1.41, 2.3.1.179), encoded by OXSM or FASN. PMID 11750882, 4452359, 6137188, 7567999, 7834997, 8962082.
- 3-oxotetradecanoyl-[ACP] + H+ + NADPH => HMA + NADP+ in the cytosol. MAR02174 (EC 2.3.1.85, 2.3.1.86, 1.1.1.100), encoded by FASN. PMID 11750882, 4452359, 6137188, 7567999, 7834997, 8962082.
- HMA => (2E)-tetradecenoyl-[ACP] + H2O in the cytosol. MAR02175 (EC 2.3.1.85, 4.2.1.59), encoded by FASN. PMID 7567999.
- (2E)-tetradecenoyl-[ACP] + H+ + NADPH => NADP+ + tetradecanoyl-[ACP] in the cytosol. MAR02176 (EC 2.3.1.85, 1.3.1.39), encoded by FASN. PMID 7567999.
- H+ + malonyl-[ACP] + tetradecanoyl-[ACP] => [ACP] + 3-oxohexadecanoyl-[ACP] + CO2 in the cytosol. MAR02178 (EC 2.3.1.85, 2.3.1.41, 2.3.1.179), encoded by OXSM or FASN. PMID 11750882, 4452359, 6137188, 7567999, 7834997, 8962082.
- 3-oxohexadecanoyl-[ACP] + H+ + NADPH => (R)-3-hydroxypalmitoyl-[ACP] + NADP+ in the cytosol. MAR02179 (EC 2.3.1.85, 2.3.1.86, 1.1.1.100), encoded by FASN. PMID 11750882, 4452359, 6137188, 7567999, 7834997, 8962082.
- (R)-3-hydroxypalmitoyl-[ACP] => (2E)-hexadecenoyl-[ACP] + H2O in the cytosol. MAR02180 (EC 2.3.1.85, 4.2.1.59), encoded by FASN. PMID 7567999.
- (2E)-hexadecenoyl-[ACP] + H+ + NADPH => hexadecanoyl-[ACP] + NADP+ in the cytosol. MAR02181 (EC 2.3.1.85, 1.3.1.39), encoded by FASN. PMID 7567999.
- acetyl-CoA + ATP + HCO3- => ADP + H+ + malonyl-CoA + Pi in the cytosol. MAR04156 (EC 6.4.1.2), encoded by ACACB or ACACA. PMID 7732023, 16854592, 18455495, 10677481, 16721829, 17126822, 235695, 24055, 6116153, 6116159, 6116163, 6138355, 7732023, 9099716.
- acetyl-CoA + ATP + HCO3- => ADP + H+ + malonyl-CoA + Pi in the mitochondria. MAR04295 (EC 6.4.1.2), encoded by ACACB. PMID 10677481, 16721829, 17126822, 235695, 24055, 6116153, 6116159, 6116163, 6138355, 7732023, 9099716.